# Starch and sucrose metabolism - Rhodococcus sp. DN22
KEGG pathway rhoo00500
Organism: Rhodococcus sp. DN22 (Prokaryotes > Bacteria > Actinomycetota > Rhodococcus)
The steps and any description are KEGG's general ones. This genome's genes are matched to them by orthology.
Only part of this genome's gene assignments is listed here.
Class: Metabolism > Carbohydrate metabolism

Trehalose biosynthesis, D-glucose-1P => trehalose (module M00565, partly present):
1) D-Glucose 1-phosphate => ADP-glucose. ATP + D-Glucose 1-phosphate <=> Diphosphate + ADP-glucose (R00948, EC 2.7.7.27). Catalysed by glucose-1-phosphate adenylyltransferase: glgC (RA302_20185).
2) ADP-glucose => Amylose. Reaction R02421.
3) Amylose <=> Starch (R02110, EC 2.4.1.18). Catalysed by 1,4-alpha-glucan branching enzyme: glgB (RA302_18795).
4) Starch => Maltodextrin. Starch + n H2O <=> (n+1) Maltodextrin (R11261, EC 3.2.1.68). Catalysed by isoamylase: glgX (RA302_16750).
5) Maltodextrin <=> 1-alpha-D-[(1->4)-alpha-D-Glucosyl](n-1)-alpha-D-glucopyranoside (R01824, EC 5.4.99.15). Catalysed by (1->4)-alpha-D-glucan 1-alpha-D-glucosylmutase: treY (RA302_16755).
6) 1-alpha-D-[(1->4)-alpha-D-Glucosyl](n-1)-alpha-D-glucopyranoside => alpha,alpha-Trehalose. 1-alpha-D-[(1->4)-alpha-D-Glucosyl](n-1)-alpha-D-glucopyranoside + H2O <=> alpha,alpha-Trehalose + Maltodextrin (R11256, EC 3.2.1.141). Catalysed by maltooligosyltrehalose trehalohydrolase: treZ (RA302_16850).

Glycogen degradation, glycogen => glucose-6P (module M00855, partly present):
1) Starch => D-Glucose 1-phosphate. Starch + Orthophosphate <=> Amylose + D-Glucose 1-phosphate (R02111, EC 2.4.1.1). Catalysed by glycogen phosphorylase: glgP (RA302_18785).
2) D-Glucose 1-phosphate <=> D-Glucose 6-phosphate (R08639, EC 5.4.2.2). Catalysed by phosphoglucomutase: pgm (RA302_11255).

Further reactions:
D-Glucose => D-Glucose 6-phosphate. ATP + D-Glucose <=> ADP + D-Glucose 6-phosphate (R00299, EC 2.7.1.2). Catalysed by glucokinase: RA302_05345.
D-Glucose 6-phosphate <=> D-Fructose 6-phosphate (R00771, EC 5.3.1.9). Catalysed by glucose-6-phosphate isomerase: pgi (RA302_21615).
alpha,alpha'-Trehalose 6-phosphate => alpha,alpha-Trehalose. alpha,alpha'-Trehalose 6-phosphate + H2O <=> alpha,alpha-Trehalose + Orthophosphate (R02778, EC 3.1.3.12). Catalysed by trehalose 6-phosphate phosphatase: otsB (RA302_13880), otsB (RA302_16180).
alpha,alpha-Trehalose => alpha,alpha'-Trehalose 6-phosphate. alpha,alpha-Trehalose + Protein N(pi)-phospho-L-histidine <=> alpha,alpha'-Trehalose 6-phosphate + Protein histidine (R02780, EC 2.7.1.201). Catalysed by sugar PTS system EIIA component: RA302_19180.
D-Glucose 1-phosphate + ADP-glucose => alpha-Maltose 1-phosphate. ADP-glucose + D-Glucose 1-phosphate <=> ADP + alpha-Maltose 1-phosphate (R11530, EC 2.4.1.342). Catalysed by alpha-maltose-1-phosphate synthase: glgA (RA302_20190).
Cellobiose => D-Glucose. Cellobiose + H2O <=> 2 D-Glucose (R00306, EC 3.2.1.21). Catalysed by beta-glucosidase: RA302_13645.
Cellodextrin => Cellobiose + D-Glucose. Cellodextrin + (n-2) H2O <=> (n-2) D-Glucose + Cellobiose (R02887, EC 3.2.1.21). Catalysed by beta-glucosidase: RA302_13645.
Maltose => Maltose 6'-phosphate. Protein N(pi)-phospho-L-histidine + Maltose <=> Protein histidine + Maltose 6'-phosphate (R04111, EC 2.7.1.208). Catalysed by sugar PTS system EIIA component: RA302_19180.
beta-D-Glucoside => D-Glucose. beta-D-Glucoside + H2O <=> D-Glucose + ROH (R03527, EC 3.2.1.21). Catalysed by beta-glucosidase: RA302_13645.

Modules complete in this genome:
Glycogen biosynthesis, glucose-1P => glycogen/starch (M00854)
